Nucleotide Salvage Pathway in Pseudomonas putida KT2440
Subsystem of m9-EX_glcn_e:7.44Context_Model (extrevaro/e-merlin), a genome-scale metabolic model of Pseudomonas putida KT2440. It holds 75 reactions and 49 genes.
The model file names no subsystems; reactions are grouped by the subsystem or pathway that their identifiers have in BiGG, VMH, KEGG or MetaCyc, so a group may be only a fragment of its pathway.

1. Ap4A synthetase, EC 2.7.7
   2 ATP C10H12N5O13P3 + H+ → P1,P4-Bis(5'-adenosyl) tetraphosphate + Diphosphate  (cytosol)
   Genes: PP_1496 or PP_3279

2. Ap4A hydrolase, EC 3.6.1.41
   P1,P4-Bis(5'-adenosyl) tetraphosphate + H2O → 2 ADP C10H12N5O10P2 + 2 H+  (cytosol)
   Genes: PP_0399

3. Cytosine deaminase, EC 3.5.4.1
   Cytosine + H+ + H2O → Ammonium + Uracil  (cytosol)
   Genes: PP_3189

4. Pyrimidine-nucleoside phosphorylase (uracil), EC 2.4.2.2, 2.4.2.3
   Phosphate + Uridine ⇌ Alpha-D-Ribose 1-phosphate + Uracil  (cytosol)

5. Uracil phosphoribosyltransferase, EC 2.4.2.9
   5-Phospho-alpha-D-ribose 1-diphosphate + Uracil → Diphosphate + UMP C9H11N2O9P  (cytosol)
   Genes: PP_0746 or PP_4997

6. 5'-nucleotidase (UMP), EC 3.1.3.5
   H2O + UMP C9H11N2O9P → Phosphate + Uridine  (cytosol)
   Genes: PP_1620

7. UMP kinase, EC 2.7.4.14, 2.7.4.22, 2.7.4.4
   ATP C10H12N5O13P3 + UMP C9H11N2O9P ⇌ ADP C10H12N5O10P2 + UDP C9H11N2O12P2  (cytosol)
   Genes: PP_1593 or PP_1771

8. Nucleoside-diphosphate kinase (ATP:UDP), EC 2.7.4.6
   ATP C10H12N5O13P3 + UDP C9H11N2O12P2 ⇌ ADP C10H12N5O10P2 + UTP C9H11N2O15P3  (cytosol)
   Genes: PP_0849 or PP_1506

9. Nucleoside triphosphate pyrophosphorylase (utp), EC 3.6.1.8, 3.6.1.9
   H2O + UTP C9H11N2O15P3 → H+ + Diphosphate + UMP C9H11N2O9P  (cytosol)
   Genes: PP_0936 or PP_1657

10. Ribonucleoside-diphosphate reductase (UDP), EC 1.17.4.1
   UDP C9H11N2O12P2 + Reduced thioredoxin → DUDP C9H11N2O11P2 + H2O + Oxidized thioredoxin  (cytosol)
   Genes: (PP_0510 and PP_1177 and PP_1179) or (PP_1177 and PP_1179 and PP_5069) or (PP_1177 and PP_1179 and PP_5215)

11. Nucleoside-diphosphate kinase (ATP:dUDP), EC 2.7.4.6
   ATP C10H12N5O13P3 + DUDP C9H11N2O11P2 ⇌ ADP C10H12N5O10P2 + DUTP C9H11N2O14P3  (cytosol)
   Genes: PP_0849 or PP_1506

12. DUTP diphosphatase, EC 3.6.1.-, 3.6.1.23, 3.6.1.9
   DUTP C9H11N2O14P3 + H2O → DUMP C9H11N2O8P + H+ + Diphosphate  (cytosol)
   Genes: PP_5286

13. 5'-nucleotidase (dUMP), EC 3.1.3.5, 3.1.3.89
   DUMP C9H11N2O8P + H2O → Deoxyuridine + Phosphate  (cytosol)
   Genes: PP_1620

14. Thymidylate synthase, EC 2.1.1.45
   DUMP C9H11N2O8P + 5,10-Methylenetetrahydrofolate → DTMP C10H13N2O8P + 7,8-Dihydrofolate  (cytosol)
   Genes: PP_5141

15. 5'-nucleotidase (dTMP), EC 3.1.3.35, 3.1.3.5, 3.1.3.89
   DTMP C10H13N2O8P + H2O → Phosphate + Thymidine C10H14N2O5  (cytosol)
   Genes: PP_1620

16. DTMP kinase, EC 2.7.4.12, 2.7.4.13, 2.7.4.9
   ATP C10H12N5O13P3 + DTMP C10H13N2O8P ⇌ ADP C10H12N5O10P2 + DTDP C10H13N2O11P2  (cytosol)

17. Nucleoside-diphosphate kinase (ATP:dTDP), EC 2.7.4.6
   ATP C10H12N5O13P3 + DTDP C10H13N2O11P2 ⇌ ADP C10H12N5O10P2 + DTTP C10H13N2O14P3  (cytosol)
   Genes: PP_0849 or PP_1506

18. Nucleoside triphosphate pyrophosphorylase (dttp), EC 3.6.1.19, 3.6.1.9
   DTTP C10H13N2O14P3 + H2O → DTMP C10H13N2O8P + H+ + Diphosphate  (cytosol)
   Genes: PP_0936 or PP_1657

19. Uridylate kinase (dUMP), EC 2.7.4.13, 2.7.4.4, 2.7.4.9
   ATP C10H12N5O13P3 + DUMP C9H11N2O8P ⇌ ADP C10H12N5O10P2 + DUDP C9H11N2O11P2  (cytosol)
   Genes: PP_1593

20. Guanylate cyclase, EC 4.6.1.1, 4.6.1.2
   GTP C10H12N5O14P3 → 3',5'-Cyclic GMP + Diphosphate  (cytosol)
   Genes: PP_0129 or PP_0165 or PP_1494 or PP_3581 or PP_4405 or PP_4670

21. 3',5'-cyclic-nucleotide phosphodiesterase, EC 3.1.4.17, 3.1.4.35
   3',5'-Cyclic GMP + H2O → H+ + GMP C10H12N5O8P  (cytosol)
   Genes: PP_0914 or PP_1144 or PP_1761 or PP_3435

22. Guanylate kinase (GMP:ATP), EC 2.7.4.8
   ATP C10H12N5O13P3 + GMP C10H12N5O8P ⇌ ADP C10H12N5O10P2 + GDP C10H12N5O11P2  (cytosol)
   Genes: PP_5296

23. 5'-nucleotidase (GMP), EC 3.1.3.5
   GMP C10H12N5O8P + H2O → Guanosine + Phosphate  (cytosol)
   Genes: PP_1620

24. Guanine deaminase, EC 3.5.4.3
   H+ + Guanine + H2O → Ammonium + Xanthine  (cytosol)
   Genes: PP_4281

25. Xanthine dehydrogenase, EC 1.17.1.4
   H2O + NAD+ + Xanthine → H+ + NADH + Urate C5H4N4O3  (cytosol)
   Genes: PP_4278 and PP_4279

26. Xanthine phosphoribosyltransferase, EC 2.4.2.22, 2.4.2.8
   5-Phospho-alpha-D-ribose 1-diphosphate + Xanthine → Diphosphate + Xanthosine 5'-phosphate  (cytosol)
   Genes: PP_0747 or PP_5256

27. 5'-nucleotidase (XMP), EC 3.1.3.5
   H2O + Xanthosine 5'-phosphate → Phosphate + Xanthosine  (cytosol)
   Genes: PP_1620

28. Xanthosine hydrolase, EC 3.2.2.1
   H2O + Xanthosine → D-Ribose + Xanthine  (cytosol)
   Genes: PP_2460

29. Guanine phosphoribosyltransferase, EC 2.4.2.22, 2.4.2.7, 2.4.2.8
   Guanine + 5-Phospho-alpha-D-ribose 1-diphosphate → GMP C10H12N5O8P + Diphosphate  (cytosol)
   Genes: PP_0747

30. Nucleoside-diphosphate kinase (ATP:GDP), EC 2.7.4.6
   ATP C10H12N5O13P3 + GDP C10H12N5O11P2 ⇌ ADP C10H12N5O10P2 + GTP C10H12N5O14P3  (cytosol)
   Genes: PP_0849 or PP_1506

31. Nicotinate-nucleotide adenylyltransferase, EC 2.7.7.1, 2.7.7.18
   ATP C10H12N5O13P3 + H+ + Nicotinate D-ribonucleotide ⇌ Deamino-NAD+ + Diphosphate  (cytosol)
   Genes: PP_4810

32. 5'-nucleotidase (AMP), EC 3.1.3.5
   AMP C10H12N5O7P + H2O → Adenosine + Phosphate  (cytosol)
   Genes: PP_1620

33. Adenosine deaminase, EC 3.5.4.4
   Adenosine + H+ + H2O → Inosine + Ammonium  (cytosol)
   Genes: PP_0591

34. Inosine hydrolase, EC 3.2.2.1, 3.2.2.2, 3.2.2.8
   Inosine + H2O → Hypoxanthine + D-Ribose  (cytosol)
   Genes: PP_2460

35. Hypoxanthine dehydrogenase, EC 1.17.1.4
   H2O + Hypoxanthine + NAD+ → H+ + NADH + Xanthine  (cytosol)
   Genes: PP_4278 and PP_4279

36. Hypoxanthine phosphoribosyltransferase (Hypoxanthine), EC 2.4.2.8
   Hypoxanthine + 5-Phospho-alpha-D-ribose 1-diphosphate → IMP C10H11N4O8P + Diphosphate  (cytosol)
   Genes: PP_0747

37. 5'-nucleotidase (IMP), EC 3.1.3.5, 3.1.3.99
   IMP C10H11N4O8P + H2O → Inosine + Phosphate  (cytosol)
   Genes: PP_1620

38. Adenosine kinase, EC 2.7.1.20, 2.7.1.74
   Adenosine + ATP C10H12N5O13P3 → ADP C10H12N5O10P2 + AMP C10H12N5O7P + H+  (cytosol)
   Genes: PP_1506

39. Nucleoside-triphosphatase (GTP), EC 3.6.1.15, 3.6.1.5, 3.6.5.1
   GTP C10H12N5O14P3 + H2O → GDP C10H12N5O11P2 + H+ + Phosphate  (cytosol)
   Genes: PP_4639 or PP_4893 or PP_4903

40. Nucleoside triphosphate pyrophosphorylase (ditp), EC 3.6.1.-, 3.6.1.66
   DITP(4-) + H2O → DIMP C10H12N4O7P + H+ + Diphosphate  (cytosol)
   Genes: PP_5100

41. 5'-nucleotidase (dIMP)
   DIMP C10H12N4O7P + H2O → Deoxyinosine + Phosphate  (cytosol)
   Genes: PP_1620

42. Nucleoside triphosphate pyrophosphorylase (xtp), EC 3.6.1.-, 3.6.1.66
   H2O + XTP → H+ + Diphosphate + Xanthosine 5'-phosphate  (cytosol)
   Genes: PP_5100

43. Nucleoside triphosphate pyrophosphorylase (gtp), EC 3.6.1.-, 3.6.1.8, 3.6.1.9
   GTP C10H12N5O14P3 + H2O → H+ + GMP C10H12N5O8P + Diphosphate  (cytosol)
   Genes: PP_1657

44. Nucleoside triphosphate pyrophosphorylase (atp), EC 3.6.1.8, 3.6.1.9
   ATP C10H12N5O13P3 + H2O → AMP C10H12N5O7P + H+ + Diphosphate  (cytosol)
   Genes: PP_1657

45. Nucleoside triphosphate pyrophosphorylase (itp), EC 3.6.1.-, 3.6.1.8, 3.6.1.9
   ITP C10H11N4O14P3 + H2O → H+ + IMP C10H11N4O8P + Diphosphate  (cytosol)
   Genes: PP_5100

46. Nucleoside triphosphate tripolyhydrolase
   GTP C10H12N5O14P3 + H2O → Guanosine + Inorganic triphosphate  (cytosol)
   Genes: PP_2102

47. Ribonucleoside-diphosphate reductase (ADP), EC 1.17.4.1
   ADP C10H12N5O10P2 + Reduced thioredoxin → DADP C10H12N5O9P2 + H2O + Oxidized thioredoxin  (cytosol)
   Genes: (PP_0510 and PP_1177 and PP_1179) or (PP_1177 and PP_1179 and PP_5069) or (PP_1177 and PP_1179 and PP_5215)

48. Nucleoside-diphosphate kinase (ATP:dADP), EC 2.7.4.6
   ATP C10H12N5O13P3 + DADP C10H12N5O9P2 ⇌ ADP C10H12N5O10P2 + DATP C10H12N5O12P3  (cytosol)
   Genes: PP_0849 or PP_1506

49. Nucleoside triphosphate pyrophosphorylase (datp), EC 3.6.1.19, 3.6.1.9
   DATP C10H12N5O12P3 + H2O → DAMP C10H12N5O6P + H+ + Diphosphate  (cytosol)
   Genes: PP_1657

50. 5'-nucleotidase (dAMP), EC 3.1.3.5, 3.1.3.89
   DAMP C10H12N5O6P + H2O → Deoxyadenosine + Phosphate  (cytosol)
   Genes: PP_1620

51. Deoxyadenosine deaminase, EC 3.5.4.4
   Deoxyadenosine + H+ + H2O → Deoxyinosine + Ammonium  (cytosol)
   Genes: PP_0591

52. Deoxyadenylate kinase, EC 2.7.4.11, 2.7.4.13, 2.7.4.3
   ATP C10H12N5O13P3 + DAMP C10H12N5O6P ⇌ ADP C10H12N5O10P2 + DADP C10H12N5O9P2  (cytosol)
   Genes: PP_1506

53. Ribonucleoside-diphosphate reductase (GDP), EC 1.17.4.1
   GDP C10H12N5O11P2 + Reduced thioredoxin → DGDP C10H12N5O10P2 + H2O + Oxidized thioredoxin  (cytosol)
   Genes: (PP_0510 and PP_1177 and PP_1179) or (PP_1177 and PP_1179 and PP_5069) or (PP_1177 and PP_1179 and PP_5215)

54. Nucleoside-diphosphate kinase (ATP:dGDP), EC 2.7.4.6
   ATP C10H12N5O13P3 + DGDP C10H12N5O10P2 ⇌ ADP C10H12N5O10P2 + DGTP C10H12N5O13P3  (cytosol)
   Genes: PP_0849 or PP_1506

55. Nucleoside triphosphate pyrophosphorylase (dgtp), EC 3.6.1.-, 3.6.1.19, 3.6.1.9
   DGTP C10H12N5O13P3 + H2O → DGMP C10H12N5O7P + H+ + Diphosphate  (cytosol)
   Genes: PP_1657

56. 5'-nucleotidase (dGMP), EC 3.1.3.5, 3.1.3.89
   DGMP C10H12N5O7P + H2O → Deoxyguanosine + Phosphate  (cytosol)
   Genes: PP_1620

57. Deoxyguanylate kinase (dGMP:ATP), EC 2.7.4.12, 2.7.4.13, 2.7.4.8
   ATP C10H12N5O13P3 + DGMP C10H12N5O7P ⇌ ADP C10H12N5O10P2 + DGDP C10H12N5O10P2  (cytosol)
   Genes: PP_5296

58. Nucleoside triphosphate tripolyhydrolase, EC 3.1.5.1
   DGTP C10H12N5O13P3 + H2O → Deoxyguanosine + Inorganic triphosphate  (cytosol)
   Genes: PP_2102

59. Adenine deaminase, EC 3.5.4.2
   Adenine + H+ + H2O → Hypoxanthine + Ammonium  (cytosol)
   Genes: PP_0591

60. Adenylate kinase, EC 2.7.4.3
   ATP C10H12N5O13P3 + AMP C10H12N5O7P ⇌ 2 ADP C10H12N5O10P2  (cytosol)
   Genes: PP_1506

61. Adentylate kinase (GTP), EC 2.7.4.10, 2.7.4.4
   AMP C10H12N5O7P + GTP C10H12N5O14P3 ⇌ ADP C10H12N5O10P2 + GDP C10H12N5O11P2  (cytosol)
   Genes: PP_1506

62. Adentylate kinase (ITP)
   AMP C10H12N5O7P + ITP C10H11N4O14P3 ⇌ ADP C10H12N5O10P2 + IDP C10H11N4O11P2  (cytosol)
   Genes: PP_1506

63. Adenylate cyclase, EC 4.6.1.1
   ATP C10H12N5O13P3 → CAMP C10H11N5O6P + Diphosphate  (cytosol)
   Genes: PP_5222

64. ADPribose diphosphatase, EC 3.6.1.13
   ADPribose C15H21N5O14P2 + H2O → AMP C10H12N5O7P + 2 H+ + Alpha-D-Ribose 5-phosphate  (cytosol)
   Genes: PP_0260 or PP_4919

65. Adenine phosphoribosyltransferase, EC 2.4.2.7, 2.4.2.8
   Adenine + 5-Phospho-alpha-D-ribose 1-diphosphate → AMP C10H12N5O7P + Diphosphate  (cytosol)
   Genes: PP_4266

66. Cytidylate kinase (CMP), EC 2.7.4.14, 2.7.4.25
   ATP C10H12N5O13P3 + CMP C9H12N3O8P ⇌ ADP C10H12N5O10P2 + CDP C9H12N3O11P2  (cytosol)
   Genes: PP_1771

67. Nucleoside-diphosphate kinase (ATP:CDP), EC 2.7.4.6
   ATP C10H12N5O13P3 + CDP C9H12N3O11P2 ⇌ ADP C10H12N5O10P2 + CTP C9H12N3O14P3  (cytosol)
   Genes: PP_0849 or PP_1506

68. Nucleoside triphosphate pyrophosphorylase (ctp), EC 3.6.1.65, 3.6.1.8, 3.6.1.9
   CTP C9H12N3O14P3 + H2O → CMP C9H12N3O8P + H+ + Diphosphate  (cytosol)
   Genes: PP_1657

69. 5'-nucleotidase (CMP), EC 3.1.3.5, 3.1.3.91
   CMP C9H12N3O8P + H2O → Cytidine + Phosphate  (cytosol)
   Genes: PP_1620

70. Ribonucleoside-diphosphate reductase (CDP), EC 1.17.4.1
   CDP C9H12N3O11P2 + Reduced thioredoxin → DCDP C9H12N3O10P2 + H2O + Oxidized thioredoxin  (cytosol)
   Genes: (PP_0510 and PP_1177 and PP_1179) or (PP_1177 and PP_1179 and PP_5069) or (PP_1177 and PP_1179 and PP_5215)

71. Cytidylate kinase (dCMP), EC 2.7.4.13, 2.7.4.14, 2.7.4.25
   ATP C10H12N5O13P3 + DCMP C9H12N3O7P ⇌ ADP C10H12N5O10P2 + DCDP C9H12N3O10P2  (cytosol)
   Genes: PP_1771

72. Nucleoside-diphosphate kinase (ATP:dCDP), EC 2.7.4.6
   ATP C10H12N5O13P3 + DCDP C9H12N3O10P2 ⇌ ADP C10H12N5O10P2 + DCTP C9H12N3O13P3  (cytosol)
   Genes: PP_0849 or PP_1506

73. Nucleoside triphosphate pyrophosphorylase (dctp), EC 3.6.1.12, 3.6.1.65, 3.6.1.9
   DCTP C9H12N3O13P3 + H2O → DCMP C9H12N3O7P + H+ + Diphosphate  (cytosol)
   Genes: PP_1657

74. 5'-nucleotidase (dCMP), EC 3.1.3.5, 3.1.3.89
   DCMP C9H12N3O7P + H2O → Deoxycytidine + Phosphate  (cytosol)
   Genes: PP_1620

75. DCTP deaminase, EC 3.5.4.13
   DCTP C9H12N3O13P3 + H+ + H2O → DUTP C9H11N2O14P3 + Ammonium  (cytosol)
   Genes: PP_1100

Genes: PP_0399, PP_1496, PP_3279, PP_3189, PP_1771, PP_5296, PP_0129, PP_0165, PP_1494, PP_3581, PP_4405, PP_4670, PP_4281, PP_0747, PP_4278, PP_4279, PP_2460, PP_0849, PP_1506, PP_4810, PP_1620, PP_4639, PP_4893, PP_4903, PP_1657, PP_5100, PP_0936, PP_2102, PP_0914, PP_1144, PP_1761, PP_3435, PP_0510, PP_1177, PP_1179, PP_5069, PP_5215, PP_5141, PP_1593, PP_0746, PP_4997, PP_5256, PP_0591, PP_5222, PP_0260, PP_4919, PP_4266, PP_1100, PP_5286